AGORA2 Bacteroides ovatus CL03T12C18: Lysine metabolism
Organism: Bacteroides ovatus CL03T12C18
15 reactions and 20 genes.

reaction | equation | compartment | EC | gene rule | PMID
ACCOALYS2: Lysine biosynthesis AAA pathway 2/AcetylCoA to Lysine | N2-Acetyl-L-aminoadipyl-delta-phosphate + NADPH → N2-Acetyl-L-aminoadipate semialdehyde + NADP+ + phosphate | cytosol | - | Bovatus_RS18350 [WP_004299708.1] or HMPREF1070_RS21140 | -
CELYSOR: N2-(D-1-carboxylethyl)-L-lysine:NADP+ oxidoreductase (L-lysine-forming) | H2O + Lysopine + NADP+ ⇌ H+ + L-lysine + NADPH + Pyruvate | cytosol | - | HMPREF1070_RS20575 or proC [WP_004296188.1] or WP_004324616.1 or HMPREF1070_RS02070 | -
LYS6OR: L-Lysine:NAD+ 6-oxidoreductase (deaminating) | H2O + L-lysine + NAD+ ⇌ L-allysine + H+ + NADH + Ammonium | cytosol | - | WP_004324255.1 | -
SACCRPOR: N6-(L-1,3-Dicarboxypropyl)-L-lysine:NAD+ oxidoreductase | H2O + NAD+ + L-saccharopinate(1-) ⇌ L-allysine + L-glutamate + H+ + NADH | cytosol | - | Bovatus_RS23510 [WP_004302080.1] | -
26DAPLLAT: L,L-diaminopimelate aminotransferase | LL-2,6-Diaminoheptanedioate + 2-Oxoglutarate ⇌ L-glutamate + H2O + H+ + 2,3,4,5-Tetrahydrodipicolinate | cytosol | 2.6.1.83 | HMPREF1070_RS13130 | -
4HTHDR: 4-hydroxy-tetrahydrodipicolinate reductase | 4-hydroxy-tetrahydrodipicolinate + H+ + NADH ⇌ H2O + NAD+ + 2,3,4,5-Tetrahydrodipicolinate | cytosol | - | 997886.3.801.peg | -
LYSAM: Lysine 2,3-aminomutase (EC 5.4.3.2) | L-lysine ⇌ (3S)-3,6-Diaminohexanoate | cytosol | 5.4.3.2 | HMPREF1070_RS16915 | -
LYSDC: lysine decarboxylase | H+ + L-lysine → 1,5-Diaminopentane + CO2 | cytosol | 4.1.1.18 | WP_004324368.1 | -
4HTHDS: 4-hydroxy-tetrahydrodipicolinate synthase | L-Aspartate 4-semialdehyde + Pyruvate ⇌ 4-hydroxy-tetrahydrodipicolinate + H2O + H+ | cytosol | - | 997886.3.3331.peg or 997886.3.4336.peg | -
DAHNTOR: 2,5-Diaminohexanoate:NADP+ oxidoreductase (deaminating) | 2,5-Diaminohexanoate + H2O + NADP+ ⇌ 2-Amino-5-oxohexanoate + H+ + NADPH + Ammonium | cytosol | - | WP_004326069.1 | -
DAHOR: 2,5-Diaminohexanoate:NAD+ oxidoreductase (deaminating) | 2,5-Diaminohexanoate + H2O + NAD+ ⇌ 2-Amino-5-oxohexanoate + H+ + NADH + Ammonium | cytosol | - | WP_004326069.1 | -
DAPDA: N-acetyl-L,L-diaminopimelate deacetylase | H2O + N6-Acetyl-LL-2,6-diaminoheptanedioate ⇌ LL-2,6-Diaminoheptanedioate + Acetate | cytosol | 3.5.1.47 | 997886.3.2868_17.peg | -
DAPE: diaminopimelate epimerase | LL-2,6-Diaminoheptanedioate ⇌ meso-2,6-Diaminoheptanedioate | cytosol | 5.1.1.7 | 997886.3.3594.peg | -
DAPDC: diaminopimelate decarboxylase | meso-2,6-Diaminoheptanedioate + H+ → CO2 + L-lysine | cytosol | 4.1.1.20 | WP_004304026.1 or HMPREF1070_RS01290 | -
L2A6ODs: L-2-Amino-6-oxopimelate conversion to 2,3,4,5-Tetrahydrodipicolinate (spontaneous) | L-2-Amino-6-oxopimelate → H2O + H+ + 2,3,4,5-Tetrahydrodipicolinate | cytosol | - | 997886.3.2867_12.peg | -

Genes: HMPREF1070_RS13130, 997886.3.801.peg, 997886.3.3331.peg, 997886.3.4336.peg, Bovatus_RS18350, HMPREF1070_RS21140, HMPREF1070_RS20575, proC, WP_004324616.1, HMPREF1070_RS02070, WP_004326069.1, 997886.3.2868_17.peg, WP_004304026.1, HMPREF1070_RS01290, 997886.3.3594.peg, 997886.3.2867_12.peg, WP_004324255.1, HMPREF1070_RS16915, WP_004324368.1, Bovatus_RS23510